A KEGG organism pathway
Organism: Vibrio cholerae O1 IEC224 (Prokaryotes > Bacteria > other Gammaproteobacteria > Vibrio) (part 1 of 2)
The steps and any description are KEGG's general ones. This genome's genes are matched to them by orthology.

[Reaction sequence 1]
1) beta-D-Glucose 6-phosphate <=> D-Glucono-1,5-lactone 6-phosphate. beta-D-Glucose 6-phosphate + NADP+ <=> D-Glucono-1,5-lactone 6-phosphate + NADPH + H+ (R02736, EC 1.1.1.363, 1.1.1.49). Catalysed by glucose-6-phosphate 1-dehydrogenase: O3Y_17698. Alternatively: beta-D-Glucose 6-phosphate + NAD+ <=> D-Glucono-1,5-lactone 6-phosphate + NADH + H+ (R10907, EC 1.1.1.363). Catalysed by glucose-6-phosphate 1-dehydrogenase: O3Y_17698.
2) D-Glucono-1,5-lactone 6-phosphate <=> 6-Phospho-D-gluconate. D-Glucono-1,5-lactone 6-phosphate + H2O <=> 6-Phospho-D-gluconate (R02035, EC 3.1.1.31). Catalysed by 6-phosphogluconolactonase: O3Y_17703.
3) 6-Phospho-D-gluconate <=> D-Ribulose 5-phosphate. 6-Phospho-D-gluconate + NADP+ <=> D-Ribulose 5-phosphate + CO2 + NADPH + H+ (R01528, EC 1.1.1.44). Catalysed by 6-phosphogluconate dehydrogenase: O3Y_17708. Alternatively: 6-Phospho-D-gluconate + NAD+ <=> D-Ribulose 5-phosphate + CO2 + NADH + H+ (R10221, EC 1.1.1.343). Catalysed by 6-phosphogluconate dehydrogenase: O3Y_17708.
4) D-Ribulose 5-phosphate <=> D-Xylulose 5-phosphate (R01529, EC 5.1.3.1). Catalysed by ribulose-phosphate 3-epimerase: O3Y_12570.
5) From the product of step 3: D-Ribulose 5-phosphate <=> D-Ribose 5-phosphate. D-Ribose 5-phosphate <=> D-Ribulose 5-phosphate (R01056, EC 5.3.1.6). Catalysed by ribose 5-phosphate isomerase A: O3Y_11885.
6) D-Ribose 5-phosphate + D-Xylulose 5-phosphate <=> Sedoheptulose 7-phosphate + D-Glyceraldehyde 3-phosphate. Sedoheptulose 7-phosphate + D-Glyceraldehyde 3-phosphate <=> D-Ribose 5-phosphate + D-Xylulose 5-phosphate (R01641, EC 2.2.1.1). Catalysed by transketolase: O3Y_02205, O3Y_16458.
7) Sedoheptulose 7-phosphate + D-Glyceraldehyde 3-phosphate <=> D-Erythrose 4-phosphate + D-Fructose 6-phosphate (R08575, EC 2.2.1.2). Catalysed by transaldolase: O3Y_16453.
8) D-Erythrose 4-phosphate + D-Xylulose 5-phosphate <=> D-Fructose 6-phosphate + D-Glyceraldehyde 3-phosphate. D-Fructose 6-phosphate + D-Glyceraldehyde 3-phosphate <=> D-Erythrose 4-phosphate + D-Xylulose 5-phosphate (R01067, EC 2.2.1.1). Catalysed by transketolase: O3Y_02205, O3Y_16458.
9) D-Fructose 6-phosphate <=> alpha-D-Glucose 6-phosphate. alpha-D-Glucose 6-phosphate <=> D-Fructose 6-phosphate (R13199, EC 5.3.1.9). Catalysed by glucose-6-phosphate isomerase: pgi (O3Y_01735).
10) alpha-D-Glucose 6-phosphate <=> beta-D-Glucose 6-phosphate (R02739, EC 5.1.3.15, 5.3.1.9). Catalysed by glucose-6-phosphate 1-epimerase: O3Y_09660; glucose-6-phosphate isomerase: pgi.

[Reaction sequence 2]
1) Oxaloacetate + Propanoyl-CoA <=> 2-Methylcitrate. 2-Methylcitrate + CoA <=> Propanoyl-CoA + Oxaloacetate + H2O (R00931, EC 2.3.3.5). Catalysed by 2-methylcitrate synthase: O3Y_06220.
2) 2-Methylcitrate <=> 2-Methyl-trans-aconitate. 2-Methylcitrate <=> 2-Methyl-trans-aconitate + H2O (R11263, EC 4.2.1.117). Catalysed by 2-methylcitrate dehydratase (2-methyl-trans-aconitate forming): O3Y_06225.
3) 2-Methyl-trans-aconitate <=> (Z)-But-2-ene-1,2,3-tricarboxylate (R11264, EC 5.3.3.-). Catalysed by 2-methylaconitate isomerase: O3Y_06230.
4) (Z)-But-2-ene-1,2,3-tricarboxylate <=> (2S,3R)-3-Hydroxybutane-1,2,3-tricarboxylate. (2S,3R)-3-Hydroxybutane-1,2,3-tricarboxylate <=> (Z)-But-2-ene-1,2,3-tricarboxylate + H2O (R04425, EC 4.2.1.99). Catalysed by aconitate hydratase 2 / 2-methylisocitrate dehydratase: O3Y_02810.
5) (2S,3R)-3-Hydroxybutane-1,2,3-tricarboxylate <=> Succinate. (2S,3R)-3-Hydroxybutane-1,2,3-tricarboxylate <=> Pyruvate + Succinate (R00409, EC 4.1.3.30). Catalysed by isocitrate/methylisocitrate lyase: O3Y_03425; methylisocitrate lyase: prpB (O3Y_06215).
6) Succinate <=> Fumarate. Quinone + Succinate <=> Hydroquinone + Fumarate (R02164, EC 1.3.5.1). Catalysed by succinate dehydrogenase flavoprotein subunit: sdhA (O3Y_10090); succinate dehydrogenase iron-sulfur subunit: sdhB (O3Y_10085); succinate dehydrogenase cytochrome b subunit: sdhC (O3Y_10100); succinate dehydrogenase membrane anchor subunit: O3Y_10095; succinate dehydrogenase flavoprotein subunit: O3Y_12705; succinate dehydrogenase iron-sulfur subunit: O3Y_12710; succinate dehydrogenase subunit C: O3Y_12715; succinate dehydrogenase subunit D: O3Y_12720.
7) Fumarate <=> (S)-Malate. (S)-Malate <=> Fumarate + H2O (R01082, EC 4.2.1.2). Catalysed by fumarate hydratase, class I: O3Y_06070; fumarate hydratase, class II: fumC (O3Y_07630).
8) (S)-Malate <=> Oxaloacetate. (S)-Malate + NAD+ <=> Oxaloacetate + NADH + H+ (R00342, EC 1.1.1.37). Catalysed by malate dehydrogenase: O3Y_02000.

[Reaction sequence 3]
1) L-Aspartate <=> 4-Phospho-L-aspartate. ATP + L-Aspartate <=> ADP + 4-Phospho-L-aspartate (R00480, EC 2.7.2.4). Catalysed by aspartate kinase: O3Y_01800, O3Y_02580, O3Y_17368; bifunctional aspartokinase / homoserine dehydrogenase 1: thrA (O3Y_11325); bifunctional aspartokinase / homoserine dehydrogenase 2: metL (O3Y_12835).
2) 4-Phospho-L-aspartate <=> L-Aspartate 4-semialdehyde. L-Aspartate 4-semialdehyde + Orthophosphate + NADP+ <=> 4-Phospho-L-aspartate + NADPH + H+ (R02291, EC 1.2.1.11). Catalysed by aspartate-semialdehyde dehydrogenase: O3Y_09835, O3Y_10170.
3) L-Aspartate 4-semialdehyde <=> L-2,4-Diaminobutanoate. L-Glutamate + L-Aspartate 4-semialdehyde <=> 2-Oxoglutarate + L-2,4-Diaminobutanoate (R06977, EC 2.6.1.76). Catalysed by diaminobutyrate-2-oxoglutarate transaminase: O3Y_07895, O3Y_17378.
4) L-2,4-Diaminobutanoate <=> N(gamma)-Acetyldiaminobutyrate. L-2,4-Diaminobutanoate + Acetyl-CoA <=> N(gamma)-Acetyldiaminobutyrate + CoA (R06978, EC 2.3.1.178). Catalysed by L-2,4-diaminobutyric acid acetyltransferase: O3Y_17383.
5) N(gamma)-Acetyldiaminobutyrate <=> Ectoine. N(gamma)-Acetyldiaminobutyrate <=> H2O + Ectoine (R06979, EC 4.2.1.108). Catalysed by L-ectoine synthase: ectC (O3Y_17373).

[Reaction sequence 4]
1) Ascorbate <=> L-Ascorbate 6-phosphate. Protein N(pi)-phospho-L-histidine + Ascorbate <=> Protein histidine + L-Ascorbate 6-phosphate (R07671, EC 2.7.1.194). Catalysed by ascorbate PTS system EIIA or EIIAB component: O3Y_14613; ascorbate PTS system EIIB component: O3Y_14618.
2) L-Ascorbate 6-phosphate <=> 3-Dehydro-L-gulonate 6-phosphate. L-Ascorbate 6-phosphate + H2O <=> 3-Dehydro-L-gulonate 6-phosphate (R07677, EC 3.1.1.-). Catalysed by L-ascorbate 6-phosphate lactonase: O3Y_14628.
3) 3-Dehydro-L-gulonate 6-phosphate <=> L-Xylulose 5-phosphate. 3-Dehydro-L-gulonate 6-phosphate + H+ <=> L-Xylulose 5-phosphate + CO2 (R07125, EC 4.1.1.85). Catalysed by 3-dehydro-L-gulonate-6-phosphate decarboxylase: ulaD (O3Y_14598).
4) L-Xylulose 5-phosphate <=> L-Ribulose 5-phosphate. L-Ribulose 5-phosphate <=> L-Xylulose 5-phosphate (R03244, EC 5.1.3.22). Catalysed by L-ribulose-5-phosphate 3-epimerase: O3Y_14593.
5) L-Ribulose 5-phosphate <=> D-Xylulose 5-phosphate (R05850, EC 5.1.3.4). Catalysed by L-ribulose-5-phosphate 4-epimerase: araD (O3Y_14608).

[Reaction sequence 5]
1) beta-D-Glucose 6-phosphate <=> D-Glucono-1,5-lactone 6-phosphate. Reaction R02736 (O3Y_17698), as in step 1 of reaction sequence 1.
2) D-Glucono-1,5-lactone 6-phosphate <=> 6-Phospho-D-gluconate. Reaction R02035 (O3Y_17703), as in step 2 of reaction sequence 1.
3) 6-Phospho-D-gluconate <=> 2-Dehydro-3-deoxy-6-phospho-D-gluconate. 6-Phospho-D-gluconate <=> 2-Dehydro-3-deoxy-6-phospho-D-gluconate + H2O (R02036, EC 4.2.1.12). Catalysed by phosphogluconate dehydratase: O3Y_01345.
4) 2-Dehydro-3-deoxy-6-phospho-D-gluconate <=> D-Glyceraldehyde 3-phosphate + Pyruvate (R05605, EC 4.1.2.14). Catalysed by 2-dehydro-3-deoxyphosphogluconate aldolase / (4S)-4-hydroxy-2-oxoglutarate aldolase: O3Y_01330.

[Reaction sequence 6]
1) Sulfate <=> Adenylyl sulfate. ATP + Sulfate <=> Diphosphate + Adenylyl sulfate (R00529, EC 2.7.7.4). Catalysed by sulfate adenylyltransferase subunit 1: cysN (O3Y_12245); sulfate adenylyltransferase subunit 2: O3Y_12250.
2) Adenylyl sulfate <=> 3'-Phosphoadenylyl sulfate. ATP + Adenylyl sulfate <=> ADP + 3'-Phosphoadenylyl sulfate (R00509, EC 2.7.1.25). Catalysed by adenylylsulfate kinase: O3Y_12240.
3) 3'-Phosphoadenylyl sulfate <=> Sulfite. Thioredoxin + 3'-Phosphoadenylyl sulfate <=> Thioredoxin disulfide + Sulfite + Adenosine 3',5'-bisphosphate (R02021, EC 1.8.4.8). Catalysed by phosphoadenosine phosphosulfate reductase: O3Y_01785.
4) Sulfite <=> Hydrogen sulfide. Hydrogen sulfide + 3 NADP+ + 3 H2O <=> Sulfite + 3 NADPH + 3 H+ (R00858, EC 1.8.1.2). Catalysed by sulfite reductase (NADPH) flavoprotein alpha-component: O3Y_01775; sulfite reductase (NADPH) hemoprotein beta-component: O3Y_01780.

[Reaction sequence 7]
1) Acetyl-CoA <=> Acetyl phosphate. Acetyl-CoA + Orthophosphate <=> CoA + Acetyl phosphate (R00230, EC 2.3.1.8). Catalysed by phosphate acetyltransferase: O3Y_05105.
2) Acetyl phosphate <=> Acetate. ATP + Acetate <=> ADP + Acetyl phosphate (R00315, EC 2.7.2.1). Catalysed by acetate kinase: O3Y_05110, O3Y_14558.

[Reaction sequence 8 (genes listed for only part of it)]
1) CO2 + D-Ribulose 1,5-bisphosphate <=> 3-Phospho-D-glycerate. Reaction R00024. No gene is listed for this step.
2) 3-Phospho-D-glycerate <=> 3-Phospho-D-glyceroyl phosphate. ATP + 3-Phospho-D-glycerate <=> ADP + 3-Phospho-D-glyceroyl phosphate (R01512, EC 2.7.2.3). Catalysed by phosphoglycerate kinase: pgk (O3Y_02225).
3) 3-Phospho-D-glyceroyl phosphate <=> D-Glyceraldehyde 3-phosphate. D-Glyceraldehyde 3-phosphate + Orthophosphate + NAD+ <=> 3-Phospho-D-glyceroyl phosphate + NADH + H+ (R01061, EC 1.2.1.12). Catalysed by glyceraldehyde 3-phosphate dehydrogenase (phosphorylating): O3Y_09655, O3Y_17448.
4) D-Glyceraldehyde 3-phosphate <=> Glycerone phosphate (R01015, EC 5.3.1.1). Catalysed by triosephosphate isomerase (TIM): tpiA (O3Y_12770).
5) D-Glyceraldehyde 3-phosphate + Glycerone phosphate <=> D-Fructose 1,6-bisphosphate. D-Fructose 1,6-bisphosphate <=> Glycerone phosphate + D-Glyceraldehyde 3-phosphate (R01068, EC 4.1.2.13). Catalysed by fructose-bisphosphate aldolase, class II: O3Y_02230.
6) D-Fructose 1,6-bisphosphate <=> D-Fructose 6-phosphate. D-Fructose 1,6-bisphosphate + H2O <=> D-Fructose 6-phosphate + Orthophosphate (R00762, EC 3.1.3.11). Catalysed by fructose-1,6-bisphosphatase II: glpX (O3Y_12855); fructose-1,6-bisphosphatase I: O3Y_12175.
7) D-Fructose 6-phosphate + D-Glyceraldehyde 3-phosphate <=> D-Erythrose 4-phosphate + D-Xylulose 5-phosphate. Reaction R01067 (O3Y_02205, O3Y_16458), as in step 8 of reaction sequence 1.
8) D-Erythrose 4-phosphate + Glycerone phosphate <=> Sedoheptulose 1,7-bisphosphate. Sedoheptulose 1,7-bisphosphate <=> Glycerone phosphate + D-Erythrose 4-phosphate (R01829, EC 4.1.2.13). Catalysed by fructose-bisphosphate aldolase, class II: O3Y_02230.
9) From the product of step 7: D-Erythrose 4-phosphate + D-Fructose 6-phosphate <=> Sedoheptulose 7-phosphate + D-Glyceraldehyde 3-phosphate. Reaction R08575 (O3Y_16453), as in step 7 of reaction sequence 1.
10) From the product of step 8: Sedoheptulose 1,7-bisphosphate <=> Sedoheptulose 7-phosphate. Reaction R01845. No gene is listed for this step.
11) Sedoheptulose 7-phosphate + D-Glyceraldehyde 3-phosphate <=> D-Ribose 5-phosphate + D-Xylulose 5-phosphate. Reaction R01641 (O3Y_02205, O3Y_16458), as in step 6 of reaction sequence 1.
12) D-Ribose 5-phosphate <=> D-Ribulose 5-phosphate. Reaction R01056 (O3Y_11885), as in step 5 of reaction sequence 1.
13) From the product of step 11: D-Xylulose 5-phosphate <=> D-Ribulose 5-phosphate. Reaction R01529 (O3Y_12570), as in step 4 of reaction sequence 1.
14) D-Ribulose 5-phosphate <=> D-Ribulose 1,5-bisphosphate. ATP + D-Ribulose 5-phosphate <=> ADP + D-Ribulose 1,5-bisphosphate (R01523, EC 2.7.1.19). Catalysed by phosphoribulokinase: O3Y_12510.

[Reaction sequence 9 (genes listed for only part of it)]
1) Acetyl-CoA <=> Pyruvate. 2 Reduced ferredoxin + Acetyl-CoA + CO2 + 2 H+ <=> 2 Oxidized ferredoxin + Pyruvate + CoA (R01196, EC 1.2.7.1). Catalysed by pyruvate-ferredoxin/flavodoxin oxidoreductase: O3Y_16023. Alternatively: Pyruvate + CoA + Oxidized flavodoxin <=> Acetyl-CoA + CO2 + Reduced flavodoxin (R10866, EC 1.2.8.1). Catalysed by pyruvate-ferredoxin/flavodoxin oxidoreductase: O3Y_16023.
2) Pyruvate <=> Phosphoenolpyruvate. ATP + Pyruvate + H2O <=> AMP + Phosphoenolpyruvate + Orthophosphate (R00199, EC 2.7.9.2). Catalysed by pyruvate, water dikinase: O3Y_18113.
3) Phosphoenolpyruvate <=> Oxaloacetate. Orthophosphate + Oxaloacetate <=> H2O + Phosphoenolpyruvate + CO2 (R00345, EC 4.1.1.31). Catalysed by phosphoenolpyruvate carboxylase: O3Y_12670.
4) Oxaloacetate <=> (S)-Malate. Reaction R00342 (O3Y_02000), as in step 8 of reaction sequence 2.
5) (S)-Malate <=> Fumarate. Reaction R01082 (O3Y_06070, fumC), as in step 7 of reaction sequence 2.
6) Fumarate <=> Succinate. Reaction R02164 (sdhA, sdhB, sdhC, O3Y_10095, O3Y_12705, O3Y_12710, O3Y_12715, O3Y_12720), as in step 6 of reaction sequence 2.
7) Succinate <=> Succinyl-CoA. ATP + Succinate + CoA <=> ADP + Orthophosphate + Succinyl-CoA (R00405, EC 6.2.1.5). Catalysed by succinyl-CoA synthetase alpha subunit: O3Y_10065; succinyl-CoA synthetase beta subunit: sucC (O3Y_10070).
8) Succinyl-CoA <=> 2-Oxoglutarate. Reaction R01197. No gene is listed for this step.
9) 2-Oxoglutarate <=> Isocitrate. Isocitrate + NADP+ <=> 2-Oxoglutarate + CO2 + NADPH + H+ (R00267, EC 1.1.1.42). Catalysed by isocitrate dehydrogenase: O3Y_05320.
10) Isocitrate <=> cis-Aconitate. Isocitrate <=> cis-Aconitate + H2O (R01900, EC 4.2.1.3). Catalysed by aconitate hydratase 2 / 2-methylisocitrate dehydratase: O3Y_02810.
11) cis-Aconitate <=> Citrate. Citrate <=> cis-Aconitate + H2O (R01325, EC 4.2.1.3). Catalysed by aconitate hydratase 2 / 2-methylisocitrate dehydratase: O3Y_02810.
12) Citrate <=> (3S)-Citryl-CoA. Reaction R01322. No gene is listed for this step.
13) (3S)-Citryl-CoA <=> Oxaloacetate + Acetyl-CoA. Reaction R00354. No gene is listed for this step.

[Reaction sequence 10 (genes listed for only part of it)]
1) Glycine <=> L-Serine. 5,10-Methylenetetrahydrofolate + Glycine + H2O <=> Tetrahydrofolate + L-Serine (R00945, EC 2.1.2.1). Catalysed by glycine hydroxymethyltransferase: glyA (O3Y_04375), O3Y_14758.
2) L-Serine <=> Hydroxypyruvate. L-Serine + Glyoxylate <=> Hydroxypyruvate + Glycine (R00588, EC 2.6.1.45). Catalysed by alanine-glyoxylate transaminase / serine-glyoxylate transaminase / serine-pyruvate transaminase: O3Y_01805.
3) Hydroxypyruvate <=> D-Glycerate. D-Glycerate + NAD+ <=> Hydroxypyruvate + NADH + H+ (R01388, EC 1.1.1.29). Catalysed by glycerate dehydrogenase: O3Y_11990.
4) D-Glycerate <=> 2-Phospho-D-glycerate. D-Glycerate + ATP <=> 2-Phospho-D-glycerate + ADP (R08572, EC 2.7.1.165). Catalysed by glycerate 2-kinase: O3Y_17733.
5) 2-Phospho-D-glycerate <=> Phosphoenolpyruvate. 2-Phospho-D-glycerate <=> Phosphoenolpyruvate + H2O (R00658, EC 4.2.1.11). Catalysed by enolase 1/2/3: eno (O3Y_11730).
6) Phosphoenolpyruvate <=> Oxaloacetate. Reaction R00345 (O3Y_12670), as in step 3 of reaction sequence 9.
7) Oxaloacetate <=> (S)-Malate. Reaction R00342 (O3Y_02000), as in step 8 of reaction sequence 2.
8) (S)-Malate <=> L-Malyl-CoA. Reaction R01256. No gene is listed for this step.
9) L-Malyl-CoA <=> Glyoxylate. Reaction R00473. No gene is listed for this step.
10) Glyoxylate <=> Glycine. Reaction R00588 (O3Y_01805), as in step 2 of reaction sequence 10.

[Further reactions]
* Acetyl-CoA <=> Malonyl-CoA. ATP + Acetyl-CoA + HCO3- <=> ADP + Orthophosphate + Malonyl-CoA (R00742, EC 6.4.1.2). Catalysed by acetyl-CoA carboxylase, biotin carboxylase subunit: O3Y_01370; acetyl-CoA carboxylase carboxyl transferase subunit alpha: O3Y_10795; acetyl-CoA carboxylase carboxyl transferase subunit beta: O3Y_04640; acetyl-CoA carboxylase biotin carboxyl carrier protein: O3Y_01375.
* 3-Hydroxypropionyl-CoA <=> Propenoyl-CoA. 3-Hydroxypropionyl-CoA <=> Propenoyl-CoA + H2O (R03045, EC 4.2.1.17). Catalysed by 3-hydroxyacyl-CoA dehydrogenase / enoyl-CoA hydratase / 3-hydroxybutyryl-CoA epimerase: fadJ (O3Y_04860); 3-hydroxyacyl-CoA dehydrogenase / enoyl-CoA hydratase / 3-hydroxybutyryl-CoA epimerase / enoyl-CoA isomerase: fadB (O3Y_13185).
* Propenoyl-CoA <=> Propanoyl-CoA. Propanoyl-CoA + NADP+ <=> Propenoyl-CoA + NADPH + H+ (R00919, EC 1.3.1.-). Catalysed by acrylyl-CoA reductase (NADPH): O3Y_00120.
* Crotonoyl-CoA <=> (S)-3-Hydroxybutanoyl-CoA. (S)-3-Hydroxybutanoyl-CoA <=> Crotonoyl-CoA + H2O (R03026, EC 4.2.1.17). Catalysed by 3-hydroxyacyl-CoA dehydrogenase / enoyl-CoA hydratase / 3-hydroxybutyryl-CoA epimerase: fadJ; 3-hydroxyacyl-CoA dehydrogenase / enoyl-CoA hydratase / 3-hydroxybutyryl-CoA epimerase / enoyl-CoA isomerase: fadB.
* (S)-3-Hydroxybutanoyl-CoA <=> Acetoacetyl-CoA. (S)-3-Hydroxybutanoyl-CoA + NAD+ <=> Acetoacetyl-CoA + NADH + H+ (R01975, EC 1.1.1.35). Catalysed by 3-hydroxyacyl-CoA dehydrogenase / enoyl-CoA hydratase / 3-hydroxybutyryl-CoA epimerase: fadJ; 3-hydroxyacyl-CoA dehydrogenase / enoyl-CoA hydratase / 3-hydroxybutyryl-CoA epimerase / enoyl-CoA isomerase: fadB.
* Acetoacetyl-CoA <=> Acetyl-CoA. 2 Acetyl-CoA <=> CoA + Acetoacetyl-CoA (R00238, EC 2.3.1.16, 2.3.1.9). Catalysed by acetyl-CoA C-acetyltransferase: O3Y_16768; acetyl-CoA acyltransferase: fadI (O3Y_04855), fadA (O3Y_13190).
* Acetaldehyde <=> Acetyl-CoA. Acetaldehyde + CoA + NAD+ <=> Acetyl-CoA + NADH + H+ (R00228, EC 1.2.1.10). Catalysed by acetaldehyde dehydrogenase / alcohol dehydrogenase: O3Y_09825.
* Acetoacetyl-CoA <=> (R)-3-Hydroxybutanoyl-CoA. (R)-3-Hydroxybutanoyl-CoA + NADP+ <=> Acetoacetyl-CoA + NADPH + H+ (R01977, EC 1.1.1.36). Catalysed by acetoacetyl-CoA reductase: O3Y_16773.
* Oxaloacetate + Acetyl-CoA <=> Citrate. Citrate + CoA <=> Acetyl-CoA + H2O + Oxaloacetate (R00351, EC 2.3.3.1, 2.3.3.5). Catalysed by citrate synthase: gltA (O3Y_10105); 2-methylcitrate synthase: O3Y_06220.
* Isocitrate <=> Oxalosuccinate. Isocitrate + NADP+ <=> Oxalosuccinate + NADPH + H+ (R01899, EC 1.1.1.42). Catalysed by isocitrate dehydrogenase: O3Y_05320.
* Oxalosuccinate <=> 2-Oxoglutarate. Oxalosuccinate <=> 2-Oxoglutarate + CO2 (R00268, EC 1.1.1.42). Catalysed by isocitrate dehydrogenase: O3Y_05320.
* 2-Oxoglutarate <=> L-Glutamate. L-Glutamate + NADP+ + H2O <=> 2-Oxoglutarate + Ammonia + NADPH + H+ (R00248, EC 1.4.1.13). Catalysed by glutamate synthase (NADPH) large chain: O3Y_11365, gltB (O3Y_11375); glutamate synthase (NADPH) small chain: gltD (O3Y_11370), gltD (O3Y_11380).
* 5-Oxopentanoate <=> Glutarate. 5-Oxopentanoate + NAD+ + H2O <=> Glutarate + NADH + H+ (R02401, EC 1.2.1.20). Catalysed by succinate-semialdehyde dehydrogenase / glutarate-semialdehyde dehydrogenase: O3Y_08460.
* (S)-2-Hydroxyglutarate <=> 2-Oxoglutarate. (S)-2-Hydroxyglutarate + Quinone <=> 2-Oxoglutarate + Hydroquinone (R12217, EC 1.1.5.13). Catalysed by (S)-2-hydroxyglutarate dehydrogenase: O3Y_14163.
* L-Lysine <=> D-Lysine (R00460, EC 5.1.1.10). Catalysed by amino-acid racemase: O3Y_06110.
* (R)-2-Hydroxyglutarate <=> 2-Oxoglutarate (R13036, EC 1.1.-.-). Catalysed by (R)-2-hydroxyglutarate dehydrogenase: O3Y_05590.
* 5-Carboxy-2-pentenoyl-CoA <=> (3S)-3-Hydroxyadipyl-CoA. 5-Carboxy-2-pentenoyl-CoA + H2O <=> (3S)-3-Hydroxyadipyl-CoA (R06942, EC 4.2.1.17). Catalysed by 3-hydroxyacyl-CoA dehydrogenase / enoyl-CoA hydratase / 3-hydroxybutyryl-CoA epimerase: fadJ; 3-hydroxyacyl-CoA dehydrogenase / enoyl-CoA hydratase / 3-hydroxybutyryl-CoA epimerase / enoyl-CoA isomerase: fadB.
* (3S)-3-Hydroxyadipyl-CoA <=> 3-Oxoadipyl-CoA. (3S)-3-Hydroxyadipyl-CoA + NAD+ <=> 3-Oxoadipyl-CoA + NADH + H+ (R06941, EC 1.1.1.35). Catalysed by 3-hydroxyacyl-CoA dehydrogenase / enoyl-CoA hydratase / 3-hydroxybutyryl-CoA epimerase: fadJ; 3-hydroxyacyl-CoA dehydrogenase / enoyl-CoA hydratase / 3-hydroxybutyryl-CoA epimerase / enoyl-CoA isomerase: fadB.
* 3-Oxoadipyl-CoA <=> Succinyl-CoA. Succinyl-CoA + Acetyl-CoA <=> CoA + 3-Oxoadipyl-CoA (R00829, EC 2.3.1.16). Catalysed by acetyl-CoA acyltransferase: fadI, fadA.
* Acetate <=> Acetyl-CoA. ATP + Acetate + CoA <=> AMP + Diphosphate + Acetyl-CoA (R00235, EC 6.2.1.1). Catalysed by acetyl-CoA synthetase: O3Y_01385.
* Formate + Tetrahydrofolate <=> 10-Formyltetrahydrofolate. Tetrahydrofolate + Formate + ATP <=> ADP + Orthophosphate + 10-Formyltetrahydrofolate (R00943, EC 6.3.4.3). Catalysed by formate--tetrahydrofolate ligase: O3Y_16408.
* 10-Formyltetrahydrofolate <=> 5,10-Methenyltetrahydrofolate. 5,10-Methenyltetrahydrofolate + H2O <=> 10-Formyltetrahydrofolate + H+ (R01655, EC 3.5.4.9). Catalysed by methylenetetrahydrofolate dehydrogenase (NADP+) / methenyltetrahydrofolate cyclohydrolase: O3Y_09400.
* 5,10-Methenyltetrahydrofolate <=> 5,10-Methylenetetrahydrofolate. 5,10-Methylenetetrahydrofolate + NADP+ <=> 5,10-Methenyltetrahydrofolate + NADPH (R01220, EC 1.5.1.5). Catalysed by methylenetetrahydrofolate dehydrogenase (NADP+) / methenyltetrahydrofolate cyclohydrolase: O3Y_09400.
* 5,10-Methylenetetrahydrofolate <=> 5-Methyltetrahydrofolate. 5-Methyltetrahydrofolate + NAD+ <=> 5,10-Methylenetetrahydrofolate + NADH + H+ (R07168, EC 1.5.1.54). Catalysed by methylenetetrahydrofolate reductase (NADH): metF (O3Y_12845).
* L-Lysine <=> Cadaverine. L-Lysine <=> Cadaverine + CO2 (R00462, EC 4.1.1.18). Catalysed by lysine decarboxylase: O3Y_01305.
* (2R)-3-Sulfolactate <=> 3-Sulfopyruvate. (2R)-3-Sulfolactate + NAD+ <=> 3-Sulfopyruvate + NADH + H+ (R07136, EC 1.1.1.37). Catalysed by malate dehydrogenase: O3Y_02000.
* 5-Carboxymethyl-2-hydroxymuconate <=> 5-Carboxy-2-oxohept-3-enedioate (R04379, EC 5.3.3.10). Catalysed by 5-carboxymethyl-2-hydroxymuconate isomerase: O3Y_12765.
* D-Fructose 6-phosphate <=> D-Fructose 1,6-bisphosphate. ATP + D-Fructose 6-phosphate <=> ADP + D-Fructose 1,6-bisphosphate (R00756, EC 2.7.1.11). Catalysed by 6-phosphofructokinase 1: O3Y_12860.

This pathway is Microbial metabolism in diverse environments - Vibrio cholerae O1 IEC224.
KEGG pathway vci01120
Class: Pathway map
